Cardiolipin Biosynthesis CL(a-13:0/i-13:0/i-21:0/i-19:0)[rac] (SMP0379996)

Organism: Homo sapiens
Category: Metabolite Pathway / Metabolic

Summary:
Cardiolipin (CL) is an important component of the inner mitochondrial membrane where it constitutes about 20% of the total lipid composition. It is essential for the optimal function of numerous enzymes that are involved in mitochondrial energy metabolism (Wikipedia). Cardiolipin biosynthesis occurs mainly in the mitochondria, but there also exists an alternative synthesis route for CDP-diacylglycerol that takes place in the endoplasmic reticulum. This second route may supplement this pathway. All membrane-localized enzymes are coloured dark green in the image. First, dihydroxyacetone phosphate (or glycerone phosphate) from glycolysis is used by the cytosolic enzyme glycerol-3-phosphate dehydrogenase [NAD(+)] to synthesize sn-glycerol 3-phosphate. Second, the mitochondrial outer membrane enzyme glycerol-3-phosphate acyltransferase esterifies an acyl-group to the sn-1 position of sn-glycerol 3-phosphate to form 1-acyl-sn-glycerol 3-phosphate (lysophosphatidic acid or LPA). Third, the enzyme 1-acyl-sn-glycerol-3-phosphate acyltransferase converts LPA into phosphatidic acid (PA or 1,2-diacyl-sn-glycerol 3-phosphate) by esterifying an acyl-group to the sn-2 position of the glycerol backbone. PA is then transferred to the inner mitochondrial membrane to continue cardiolipin synthesis. Fourth, magnesium-dependent phosphatidate cytidylyltransferase catalyzes the conversion of PA into CDP-diacylglycerol. Fifth, CDP-diacylglycerol--glycerol-3-phosphate 3-phosphatidyltransferase synthesizes phosphatidylglycerophosphate (PGP). Sixth, phosphatidylglycerophosphatase and protein-tyrosine phosphatase dephosphorylates PGP to form phosphatidylglycerol (PG). Last, cardiolipin synthase catalyzes the synthesis of cardiolipin by transferring a phosphatidyl group from a second CDP-diacylglycerol to PG. It requires a divalent metal cation cofactor.

References:
PMID 16678169, PMID 21173190, PMID 22409430, PMID 18238778, PMID 16460752, PMID 24549054, PMID 7772607, PMID 14702039, PMID 17974005